Inorganic Ion Transport and Metabolism in an organism or community that the file does not name
Subsystem of CP022560 (sDiegoMart/coralme), a genome-scale metabolic model of an organism or community that the file does not name. It holds 46 reactions and 56 genes.
The model file names no subsystems; reactions are grouped by the subsystem or pathway that their identifiers have in BiGG, VMH, KEGG or MetaCyc, so a group may be only a fragment of its pathway.

reaction | equation | compartment | EC | gene rule | PMID
Cuprous Oxidase (Cu+1) | 4 H+ + O2 + 4 Cu+ -> 2 H2O + 4 Cu2+ | periplasm | 1.16.3.- | G_PA14_37790 [CHR26_07875] and G_PA14_37810 [CHR26_07865] | -
Copper transport in via permease (no H+) | Cu2+ [periplasm] -> Cu2+ [cytosol] | several | - | - | -
Copper (Cu+2) ABC transporter (periplasm) | ATP [cytosol] + H2O [cytosol] + Cu2+ [cytosol] -> ADP [cytosol] + Phosphate [cytosol] + H+ [cytosol] + Cu2+ [periplasm] | several | 3.6.3.-, 3.6.3.4, 3.6.3.54 | G_PA14_13170 [CHR26_04305] | -
FMNH2-dependent monooxygenase | O2 + Reduced FMN + Isethionic acid -> H2O + H+ + Sulfite + FMN + Glycolaldehyde | cytosol | 1.14.14.5 | G_PA14_19560 [CHR26_06415] or G_PA14_12710 [CHR26_28050] | -
FMNH2-dependent monooxygenase (methanesulfonate) | O2 + Reduced FMN + Methanesulfonate -> H2O + H+ + Formaldehyde + Sulfite + FMN | cytosol | 1.14.14.34, 1.14.14.5 | G_PA14_19560 [CHR26_06415] or G_PA14_19560 [CHR26_06415] | -
FMNH2-dependent monooxygenase (ethanesulfonate) | O2 + Reduced FMN + Ethanesulfonate -> H2O + H+ + Sulfite + Acetaldehyde + FMN | cytosol | 1.14.14.5 | G_PA14_19560 [CHR26_06415] or G_PA14_19560 [CHR26_06415] | -
FMNH2-dependent monooxygenase (butanesulfonate) | O2 + Reduced FMN + Butanesulfonate -> H2O + H+ + Sulfite + FMN + Butanal | cytosol | 1.14.14.5 | G_PA14_19560 [CHR26_06415] or G_PA14_19560 [CHR26_06415] | -
FMNH2-dependent monooxygenase (sulfoacetate) | O2 + Reduced FMN + Sulfoacetate -> H2O + H+ + Sulfite + FMN + Glyoxylate | cytosol | 1.14.14.5 | G_PA14_19560 [CHR26_06415] or G_PA14_19560 [CHR26_06415] | -
Release of Fe(III) from ferric 2,3-dihydroxybenzoylserine | Ferric 2,3-dihydroxybenzoylserine -> Fe3+ + 2,3-dihydroxybenzoylserine | cytosol | - | - | -
Enterochelin transport (secretion periplasm) | H+ [periplasm] + Enterochelin [periplasm] -> H+ [cytosol] + Enterochelin [extracellular space] | several | - | G_PA14_65750 [CHR26_10205] | -
Enterobactin Fe(III) binding (spontaneous) | Fe3+ + Enterochelin -> Fe-enterobactin | extracellular space | - | G_PA_s0001 [PA_s0001] | -
Mercury (Hg+2) transport out via proton antiport (periplasm) | H+ [periplasm] + Hg2+ [cytosol] -> H+ [cytosol] + Hg2+ [periplasm] | several | - | G_PA14_12610 [CHR26_10955] | -
Magnesium (+2) transport in via diffusion | Magnesium [periplasm] -> Magnesium [cytosol] | several | - | G_PA14_52460 [CHR26_16510] or G_PA14_12300 [CHR26_10860] | -
Magnesium (Mg+2) ABC transporter (ubtake, periplasm) | ATP [cytosol] + H2O [cytosol] + Magnesium [periplasm] -> ADP [cytosol] + Phosphate [cytosol] + H+ [cytosol] + Magnesium [cytosol] | several | 3.6.3.2 | G_PA14_63800 [CHR26_26090] | -
Molybdate transport via ABC system (periplasm) | ATP [cytosol] + H2O [cytosol] + Molybdate [periplasm] -> ADP [cytosol] + Phosphate [cytosol] + H+ [cytosol] + Molybdate [cytosol] | several | 3.6.3.29 | G_PA14_40390 [CHR26_19095] and G_PA14_40410 [CHR26_19090] and G_PA14_40420 [CHR26_19085] | -
Sodium proton antiporter (H:NA is 1.5) (periplasm) | 3 H+ [periplasm] + 2 Sodium [cytosol] -> 3 H+ [cytosol] + 2 Sodium [periplasm] | several | - | G_PA14_41000 [CHR26_18540] | -
Sodium transport out via proton antiport (cytoplasm to periplasm) | H+ [periplasm] + Sodium [cytosol] -> H+ [cytosol] + Sodium [periplasm] | several | - | G_PA14_13620 [CHR26_09950] or G_PA14_17010 [CHR26_01785] | -
Ammonia reversible transport (periplasm) | Ammonium [periplasm] <-> Ammonium [cytosol] | several | - | G_PA14_69795 [CHR26_08595] or G_PA14_24780 [CHR26_29090] | -
NO transport (diffusion) | Nitric oxide [periplasm] <-> Nitric oxide [cytosol] | several | - | - | -
O2 transport via diffusion (periplasm) | O2 [periplasm] <-> O2 [cytosol] | several | - | G_PA_s0001 [PA_s0001] | -
Phosphate reversible transport via symport (periplasm) | H+ [periplasm] + Phosphate [periplasm] <-> Phosphate [cytosol] + H+ [cytosol] | several | - | G_PA14_55770 [CHR26_13205] or G_PA14_05870 [CHR26_18285] | -
Phosphate transport via ABC system (uptake, periplasm) | ATP [cytosol] + H2O [cytosol] + Phosphate [periplasm] -> ADP [cytosol] + 2 Phosphate [cytosol] + H+ [cytosol] | several | 3.6.3.27 | G_PA14_70830 [CHR26_08185] and G_PA14_70810 [CHR26_08190] and G_PA14_70850 [CHR26_08180] and G_PA14_70860 [CHR26_08175] | -
Salmochelin S4 Fe III reduction Fe III unloading | Reduced riboflavin + 2 Salmochelin-S4-Fe-III -> 2 H+ + Riboflavin + 2 Fe2+ + 2 Salmochelin-S4 | cytosol | - | - | -
Iron (Fe+2) transport out via proton antiport (periplasm) | H+ [periplasm] + Fe2+ [cytosol] -> H+ [cytosol] + Fe2+ [periplasm] | several | - | G_PA14_12610 [CHR26_10955] | -
Iron (+2) transport in via permease (no H+) | Fe2+ [periplasm] -> Fe2+ [cytosol] | several | - | G_PA14_69300 [CHR26_06745] | -
Ferroxidase | 4 H+ + O2 + 4 Fe2+ -> 2 H2O + 4 Fe3+ | periplasm | 1.16.3.1 | G_PA14_18670 [CHR26_13760] | -
Iron (III) transport via ABC system (periplasm to cytoplasm) | ATP [cytosol] + H2O [cytosol] + Fe3+ [periplasm] -> ADP [cytosol] + Phosphate [cytosol] + H+ [cytosol] + Fe3+ [cytosol] | several | 3.6.3.30 | G_PA14_68900 [CHR26_08795] and G_PA14_68890 [CHR26_08800] and G_PA14_18600 [CHR26_13740] | -
Salmochelin S4 transport secretion periplasm | H+ [periplasm] + Salmochelin-S4 [periplasm] -> H+ [cytosol] + Salmochelin-S4 [extracellular space] | several | - | - | -
Sulfate transport via ABC system (periplasm) | ATP [cytosol] + H2O [cytosol] + Sulfate [periplasm] -> ADP [cytosol] + Phosphate [cytosol] + H+ [cytosol] + Sulfate [cytosol] | several | 3.6.3.25 | (G_PA14_03650 [CHR26_08945] and G_PA14_03700 [CHR26_08930] and G_PA14_03680 [CHR26_08935] and G_PA14_03670 [CHR26_08940]) or (G_PA14_03650 [CHR26_08945] and G_PA14_03680 [CHR26_08935] and G_PA14_03670 [CHR26_08940] and G_PA14_45110 [CHR26_17200]) | -
Thiosulfate transport via ABC system (periplasm) | ATP [cytosol] + H2O [cytosol] + Thiosulfate [periplasm] -> ADP [cytosol] + Phosphate [cytosol] + H+ [cytosol] + Thiosulfate [cytosol] | several | 3.6.3.25 | (G_PA14_03650 [CHR26_08945] and G_PA14_03700 [CHR26_08930] and G_PA14_03680 [CHR26_08935] and G_PA14_03670 [CHR26_08940]) or (G_PA14_03650 [CHR26_08945] and G_PA14_03680 [CHR26_08935] and G_PA14_03670 [CHR26_08940] and G_PA14_45110 [CHR26_17200]) | -
Arsenate reductase | 2 Reduced glutathione + Arsenate -> H2O + Oxidized glutathione + Arsenite | cytosol | 1.20.4.1 | G_PA14_51980 [CHR26_01505] or G_PA14_35100 [CHR26_25570] | -
Mercury (Hg+2) ABC transporter (periplasm) | ATP [cytosol] + H2O [cytosol] + Hg2+ [cytosol] -> ADP [cytosol] + Phosphate [cytosol] + H+ [cytosol] + Hg2+ [periplasm] | several | 3.6.3.3, 3.6.3.5 | G_PA14_16660 [CHR26_09125] | -
Nitrite transport in via proton symport, reversible (periplasm) | H+ [periplasm] + Nitrite [periplasm] <-> H+ [cytosol] + Nitrite [cytosol] | several | - | G_PA14_28170 [CHR26_14150] or G_PA14_41510 [CHR26_29165] | -
Cadmium (Cd+2) ABC transporter (periplasm) | ATP [cytosol] + H2O [cytosol] + Cadmium [cytosol] -> ADP [cytosol] + Phosphate [cytosol] + H+ [cytosol] + Cadmium [periplasm] | several | 3.6.3.3, 3.6.3.46, 3.6.3.5 | G_PA14_16660 [CHR26_09125] | -
Cadmium (+2) transport in via permease (no H+) | Cadmium [periplasm] -> Cadmium [cytosol] | several | - | - | -
Cobalt transport in via permease (no H+) | Co2+ [periplasm] -> Co2+ [cytosol] | several | - | G_PA14_12300 [CHR26_10860] | -
Cobalt (Co+2) ABC transporter (periplasm) | ATP [cytosol] + H2O [cytosol] + Co2+ [cytosol] -> ADP [cytosol] + Phosphate [cytosol] + H+ [cytosol] + Co2+ [periplasm] | several | 3.6.3.3, 3.6.3.5 | G_PA14_16660 [CHR26_09125] | -
Potassium transport out via proton antiport (periplasm) | H+ [periplasm] + Potassium [cytosol] -> H+ [cytosol] + Potassium [periplasm] | several | - | G_PA14_48700 [CHR26_08560] or G_PA14_66380 [CHR26_09490] or G_PA14_72940 [CHR26_08035] | -
Potassium transport in via proton symport (periplasm) | H+ [periplasm] + Potassium [periplasm] -> H+ [cytosol] + Potassium [cytosol] | several | - | G_PA14_52400 [CHR26_25365] or (G_PA14_00170 [CHR26_07415] and G_PA14_40470 [CHR26_24315]) or (G_PA14_00170 [CHR26_07415] and G_PA14_22690 [CHR26_16300]) or G_PA14_46240 [CHR26_03740] or G_PA14_67630 [CHR26_01110] | -
Manganese (Mn+2) transport out via proton antiport (periplasm) | H+ [periplasm] + Mn2+ [cytosol] -> H+ [cytosol] + Mn2+ [periplasm] | several | - | G_PA14_12610 [CHR26_10955] | -
Manganese Mn2 transport via ABC system periplasm | ATP [cytosol] + H2O [cytosol] + Mn2+ [periplasm] -> ADP [cytosol] + Phosphate [cytosol] + H+ [cytosol] + Mn2+ [cytosol] | several | 3.6.3.35, 3.6.3.- | G_PA14_33560 [CHR26_19790] and G_PA14_33540 [CHR26_19780] and G_PA14_33550 [CHR26_19785] | -
Nickle (Ni+2) transport out via proton antiport (periplasm) | H+ [periplasm] + Nickel [cytosol] -> H+ [cytosol] + Nickel [periplasm] | several | - | G_PA14_12610 [CHR26_10955] | -
Nickel transport via ABC system (uptake, periplasm) | ATP [cytosol] + H2O [cytosol] + Nickel [periplasm] -> ADP [cytosol] + Phosphate [cytosol] + H+ [cytosol] + Nickel [cytosol] | several | 3.6.3.24 | - | -
Zinc (Zn+2) ABC transporter, efflux (periplasm) | ATP [cytosol] + H2O [cytosol] + Zinc [cytosol] -> ADP [cytosol] + Phosphate [cytosol] + H+ [cytosol] + Zinc [periplasm] | several | 3.6.3.5, 3.6.3.3 | G_PA14_16660 [CHR26_09125] | -
Zinc transport in via permease (no H+) | Zinc [periplasm] -> Zinc [cytosol] | several | - | G_PA14_57990 [CHR26_02690] | -
Zinc (Zn+2) transport via ABC system (periplasm) | ATP [cytosol] + H2O [cytosol] + Zinc [periplasm] -> ADP [cytosol] + Phosphate [cytosol] + H+ [cytosol] + Zinc [cytosol] | several | 3.6.3.5, 3.6.3.- | (G_PA14_72550 [CHR26_07125] and G_PA14_72590 [CHR26_07140] and G_PA14_72580 [CHR26_07135]) or (G_PA14_33560 [CHR26_19790] and G_PA14_33550 [CHR26_19785] and G_PA14_33540 [CHR26_19780]) | -